G2M07 (sirno/niche_expansion_data): Galactose metabolism
Organism: an organism or community that the file does not name
3 reactions and 1 gene.
The model file names no subsystems; reactions are grouped by the subsystem or pathway that their identifiers have in BiGG, VMH, KEGG or MetaCyc, so a group may be only a fragment of its pathway.

reaction | equation | compartment | EC | gene rule | PMID
Raffinose galactohydrolase | H2O + Raffinose -> D-Galactose + Sucrose | cytosol | 3.2.1.22 | SEED_fig_6666666_304741_peg_1900 | -
Beta-glucuronidase (tryptophanyl) | H2O + Tryptophanyl-beta-D-glucuronide -> D-Glucuronate + H+ + L-Tryptophan | cytosol | - | - | -
Glucuronosyltransferase (tryptophanyl) | L-Tryptophan + UDP-D-glucuronate <-> UDP + Tryptophanyl-beta-D-glucuronide | cytosol | - | - | -